One subsystem of Lactobacillus plantarum strain CIF17AN2 (Tjmoutinho/Lactobacillus), a genome-scale metabolic model of Lactiplantibacillus plantarum: 16 reactions and 3 genes.
The model file names no subsystems; reactions are grouped by the subsystem or pathway that their identifiers have in BiGG, VMH, KEGG or MetaCyc, so a group may be only a fragment of its pathway.

reaction | equation | compartment | EC | gene rule | PMID
L-Glutamate:tRNA(Glu) ligase (AMP-forming) | ATP + L-Glutamate + tRNA-Glu → PPi + AMP + H+ + L-Glutamyl-tRNA-Glu | cytosol | 6.1.1.17, 6.1.1.24 | 1590_._344_._peg_._2224 | -
precorrin-8X methylmutase | 2 H+ + Cobalt-precorrin 8 ⇌ Cobyrinate | cytosol | 5.4.1.2, 5.4.99.60 | 1590_._344_._peg_._1444 | -
Precorrin 8X 11,12-methylmutase | 3 H+ + Precorrin 8 ⇌ Hydrogenobyrinate | cytosol | 5.4.1.2, 5.4.99.61 | 1590_._344_._peg_._1444 | -
protoheme ferro-lyase (protoporphyrin-forming) | Protoporphyrin + Fe2+ ⇌ Heme + 2 H+ | cytosol | 4.99.1.1 | 1590_._344_._peg_._2707 | -
Protoporphyrinogen-IX:oxygen oxidoreductase | 6 H2O + 2 Protoporphyrin → 3 O2 + 2 ProtoporphyrinogenIX | cytosol | 1.3.3.4 | - | -
Coproporphyrinogen:oxygen oxidoreductase(decarboxylating) | 2 H2O + 2 CO2 + ProtoporphyrinogenIX → O2 + 2 H+ + CoproporphyrinogenIII | cytosol | 1.3.3.3 | - | -
Uroporphyrinogen-III carboxy-lyase | 4 CO2 + CoproporphyrinogenIII → 4 H+ + UroporphyrinogenIII | cytosol | 4.1.1.37 | - | -
S-Adenosyl-L-methionine:uroporphyrin-III C-methyltransferase | 2 S-Adenosyl-L-methionine + UroporphyrinogenIII → 2 S-Adenosyl-homocysteine + H+ + Precorrin 2 | cytosol | 2.1.1.107 | - | -
S-Adenosyl-L-methionine:uroporphyrin-III C-methyltransferase | NAD + Precorrin 2 → NADH + 2 H+ + Sirohydrochlorin | cytosol | 1.3.1.76 | - | -
S-Adenosyl-L-methionine:uroporphyrin-III C-methyltransferase | Sirohydrochlorin + Fe2+ → 2 H+ + Siroheme | cytosol | 4.99.1.4 | - | -
Nicotinate-nucleotide:dimethylbenzimidazole phospho-D-ribosyltransferase | Nicotinate ribonucleotide + Dimethylbenzimidazole → H+ + Niacin + alpha-Ribazole 5'-phosphate | cytosol | 2.4.2.21 | - | -
alpha-ribazole 5-phosphate phosphatase | H2O + alpha-Ribazole 5'-phosphate → Phosphate + alpha-Ribazole | cytosol | 3.1.3.73 | - | -
Adenosylcobalamin 5'-phosphate synthase | alpha-Ribazole + Adenosylcobinamide-GDP → H+ + GMP + Calomide | cytosol | 2.7.8.26 | - | -
ATP:cobinamide Cobeta-adenosyltransferase | ATP + H+ + Cobinamide → Triphosphate + Adenosyl cobinamide | cytosol | 2.5.1.17 | - | -
rxn04413 | GTP + Adenosyl cobinamide → GDP + H+ + Adenosyl cobinamide phosphate | cytosol | 2.7.1.156 | - | -
Adenosyl cobinamide phosphate guanyltransferase | GTP + Adenosyl cobinamide phosphate → PPi + H+ + Adenosylcobinamide-GDP | cytosol | 2.7.7.62 | - | -

Genes: 1590_._344_._peg_._2224, 1590_._344_._peg_._1444, 1590_._344_._peg_._2707

Subsystem: Porphyrin and chlorophyll metabolism